One subsystem of 2420310.3 (emmamglass/PATHGENN), a genome-scale metabolic model of Streptococcus sp. FDAARGOS_522: 3 reactions and 3 genes.
The model file names no subsystems; reactions are grouped by the subsystem or pathway that their identifiers have in BiGG, VMH, KEGG or MetaCyc, so a group may be only a fragment of its pathway.
The model names genes by KEGG entries, such as lfs:HFV01_11640. These are probably homologs, not this organism's own genes.

reaction | equation | compartment | EC | gene rule | PMID
Sphinganine Nadp 3 Oxidoreductase | Sphinganine + NADP <-> 3-Dehydrosphinganine + NADPH + H+ | cytosol | 1.1.1.102 | lfs:HFV01_11640 | -
Sulfatide sulfohydrolase | Sulfatide + H2O <-> Sulfate + H+ + Cerebroside | cytosol | 3.1.6.1, 3.1.6.8 | vir:X953_15095 | -
Acylneuraminyl hydrolase | Cerebroside + 5-acetamido-3,5-dideoxy-D-glycero-beta-D-galacto-non-2-ulopyranosonate <-> GM4 + H2O | cytosol | 3.2.1.18 | sagm:BSA_19490 | -

Genes: lfs:HFV01_11640, sagm:BSA_19490, vir:X953_15095

Subsystem: Sphingolipid metabolism